One subsystem of iGC535_Benzene (abzuniga22/gem3), a genome-scale metabolic model of Nitrosomonas europaea: 5 reactions and 2 genes.

1. Bicarbonate transport via diffusion (extracellular to periplasm)
   Bicarbonate [exit] <=> Bicarbonate [periplasm]

2. Bicarbonate transport (Na/HCO3 cotransport periplasme)
   Sodium [periplasm] + Bicarbonate [periplasm] => Bicarbonate [cytosol] + Sodium [cytosol]

3. Uaagmda transport (periplasm)
   Undecaprenyl-diphospho-N-acetylmuramoyl-(N-acetylglucosamine)-L-ala-D-glu-meso-2,6-diaminopimeloyl-D-ala-D-ala [exit] <=> Undecaprenyl-diphospho-N-acetylmuramoyl-(N-acetylglucosamine)-L-ala-D-glu-meso-2,6-diaminopimeloyl-D-ala-D-ala [periplasm]

4. Uaagmda transport (periplasm)
   Undecaprenyl-diphospho-N-acetylmuramoyl-(N-acetylglucosamine)-L-ala-D-glu-meso-2,6-diaminopimeloyl-D-ala-D-ala [periplasm] <=> Undecaprenyl-diphospho-N-acetylmuramoyl-(N-acetylglucosamine)-L-ala-D-glu-meso-2,6-diaminopimeloyl-D-ala-D-ala [cytosol]

5. Toluene outer membrane porin transport
   Toluene [exit] <=> Toluene [periplasm]
   Genes: ALW85_RS13290 or ALW85_RS05345

Subsystem: Transport